One subsystem of Published model iMM904, a genome-scale metabolic model of Saccharomyces cerevisiae S288C: 33 reactions and 35 genes.
The model file names no subsystems; reactions are grouped by the subsystem or pathway that their identifiers have in BiGG, VMH, KEGG or MetaCyc, so a group may be only a fragment of its pathway.

1. Alanyl tRNA synthetase, EC 6.1.1.7
   L Alanine + ATP + tRNA Ala R -> L Alanyl tRNA Ala + AMP + Diphosphate  (cytosol)
   Genes: ALA1

2. Arginyl tRNA synthetase, EC 6.1.1.19
   L Arginine + ATP + tRNA Arg R -> AMP + L Arginyl tRNA Arg + Diphosphate  (cytosol)
   Genes: YDR341C

3. Arginyl tRNA synthetase mitochondrial, EC 6.1.1.19
   L Arginine + ATP + tRNA Arg R -> AMP + L Arginyl tRNA Arg + Diphosphate  (mitochondria)
   Genes: MSR1

4. Asparaginyl tRNA synthetase, EC 6.1.1.22
   L Asparagine + ATP + tRNA Asn -> AMP + L Asparaginyl tRNA Asn + Diphosphate  (cytosol)
   Genes: DED81

5. asparaginyl tRNA synthetase miotchondrial, EC 6.1.1.22
   L Asparagine + ATP + tRNA Asn -> AMP + L Asparaginyl tRNA Asn + Diphosphate  (mitochondria)
   Genes: SLM5

6. Aspartyl tRNA synthetase, EC 6.1.1.12, 6.1.1.23
   L Aspartate + ATP + tRNA Asp R -> AMP + L Aspartyl tRNA Asp + Diphosphate  (cytosol)
   Genes: DPS1

7. Aspartyl tRNA synthetase mitochondrial, EC 6.1.1.12, 6.1.1.23
   L Aspartate + ATP + tRNA Asp R -> AMP + L Aspartyl tRNA Asp + Diphosphate  (mitochondria)
   Genes: MSD1

8. Cysteinyl tRNA synthetase, EC 6.1.1.15, 6.1.1.16
   ATP + L Cysteine + tRNA Cys R -> AMP + L Cysteinyl tRNA Cys + Diphosphate  (cytosol)
   Genes: CRS1

9. Glutaminyl tRNA synthetase, EC 6.1.1.18
   ATP + L Glutamine + tRNA Gln R -> AMP + L Glutaminyl tRNA Gln + Diphosphate  (cytosol)
   Genes: GLN4

10. Glycyl tRNA synthetase, EC 6.1.1.14
   ATP + Glycine + tRNA Gly R -> AMP + Glycyl tRNA Gly + Diphosphate  (cytosol)
   Genes: GRS1 or GRS2

11. Histidyl tRNA synthetase, EC 6.1.1.21
   ATP + L Histidine + tRNA His R -> AMP + L Histidyl tRNA His + Diphosphate  (cytosol)
   Genes: HTS1

12. histidyl tRNA synthetase mitochondrial, EC 6.1.1.21
   ATP + L Histidine + tRNA His R -> AMP + L Histidyl tRNA His + Diphosphate  (mitochondria)
   Genes: HTS1

13. Isoleucyl tRNA synthetase, EC 6.1.1.5
   ATP + L Isoleucine + tRNA Ile R -> AMP + L Isoleucyl tRNA Ile + Diphosphate  (cytosol)
   Genes: ILS1

14. isoleucyl tRNA synthetase mitochondrial, EC 6.1.1.5
   ATP + L Isoleucine + tRNA Ile R -> AMP + L Isoleucyl tRNA Ile + Diphosphate  (mitochondria)
   Genes: ISM1

15. Leucyl tRNA synthetase, EC 6.1.1.4
   ATP + L Leucine + tRNA Leu R -> AMP + L Leucyl tRNA Leu + Diphosphate  (cytosol)
   Genes: CDC60

16. leucyl tRNA synthetase mitochondrial, EC 6.1.1.4
   ATP + L Leucine + tRNA Leu R -> AMP + L Leucyl tRNA Leu + Diphosphate  (mitochondria)
   Genes: NAM2

17. Lysyl tRNA synthetase, EC 6.1.1.6
   ATP + L Lysine + tRNA Lys R -> AMP + L Lysine tRNA Lys + Diphosphate  (cytosol)
   Genes: KRS1

18. Lysyl tRNA synthetase mitochondrial, EC 6.1.1.6
   ATP + L Lysine + tRNA Lys R -> AMP + L Lysine tRNA Lys + Diphosphate  (mitochondria)
   Genes: MSK1

19. Methionyl tRNA synthetase, EC 6.1.1.10
   ATP + L Methionine + tRNA Met R -> AMP + L Methionyl tRNA Met + Diphosphate  (cytosol)
   Genes: MES1

20. methionyl tRNA synthetase mitochondrial, EC 6.1.1.10
   ATP + L Methionine + tRNA Met R -> AMP + L Methionyl tRNA Met + Diphosphate  (mitochondria)
   Genes: MSM1

21. Methionyl tRNA formyltransferase mitochondrial, EC 2.1.2.9
   10 Formyltetrahydrofolate + L Methionyl tRNA Met -> N Formylmethionyl tRNA + H + 5 6 7 8 Tetrahydrofolate  (mitochondria)
   Genes: FMT1

22. Phenylalanyl tRNA synthetase, EC 6.1.1.20
   ATP + L Phenylalanine + tRNA Phe R -> AMP + L Phenylalanyl tRNA Phe + Diphosphate  (cytosol)
   Genes: FRS2 and FRS1

23. phenylalanyl tRNA synthetase mitochondrial, EC 6.1.1.20
   ATP + L Phenylalanine + tRNA Phe R -> AMP + L Phenylalanyl tRNA Phe + Diphosphate  (mitochondria)
   Genes: MSF1

24. Prolyl tRNA synthetase, EC 6.1.1.15
   ATP + L Proline + tRNA Pro R -> AMP + Diphosphate + L Prolyl tRNA Pro  (cytosol)
   Genes: AIM10 or YHR020W

25. Seryl tRNA synthetase, EC 6.1.1.11
   ATP + L Serine + tRNA Ser R -> AMP + Diphosphate + L Seryl tRNA Ser  (cytosol)
   Genes: DIA4 or SES1

26. Threonyl tRNA synthetase, EC 6.1.1.3
   ATP + L Threonine + tRNA Thr R -> AMP + Diphosphate + L Threonyl tRNA Thr  (cytosol)
   Genes: THS1

27. threonyl tRNA synthetase mitochondrial, EC 6.1.1.3
   ATP + L Threonine + tRNA Thr R -> AMP + Diphosphate + L Threonyl tRNA Thr  (mitochondria)
   Genes: MST1

28. Tryptophanyl tRNA synthetase, EC 6.1.1.2
   ATP + tRNA Trp R + L Tryptophan -> AMP + Diphosphate + L Tryptophanyl tRNA Trp  (cytosol)
   Genes: WRS1

29. Tryptophanyl tRNA synthetase mitochondrial, EC 6.1.1.2
   ATP + tRNA Trp R + L Tryptophan -> AMP + Diphosphate + L Tryptophanyl tRNA Trp  (mitochondria)
   Genes: MSW1

30. tyrosyl tRNA synthetase, EC 6.1.1.1
   ATP + tRNA Tyr R + L Tyrosine -> AMP + Diphosphate + L Tyrosyl tRNA Tyr  (cytosol)
   Genes: TYS1

31. tyrosyl tRNA synthetase mitochondrial, EC 6.1.1.1
   ATP + tRNA Tyr R + L Tyrosine -> AMP + Diphosphate + L Tyrosyl tRNA Tyr  (mitochondria)
   Genes: MSY1

32. Valyl tRNA synthetase, EC 6.1.1.9
   ATP + tRNA Val R + L Valine -> AMP + Diphosphate + L Valyl tRNA Val  (cytosol)
   Genes: VAS1

33. valyl tRNA synthetase mitochondrial, EC 6.1.1.9
   ATP + tRNA Val R + L Valine -> AMP + Diphosphate + L Valyl tRNA Val  (mitochondria)
   Genes: VAS1

Subsystem: tRNA charging